One subsystem of Burkholderia.gladioli_1_model (LanCong07/maize), a genome-scale metabolic model of Burkholderia gladioli: 3 reactions and 1 gene.
The model file names no subsystems; reactions are grouped by the subsystem or pathway that their identifiers have in BiGG, VMH, KEGG or MetaCyc, so a group may be only a fragment of its pathway.

1. Acetyl-CoA synthase (propionate), EC 6.2.1.17
   ATP + CoA + Propionate (n-C3:0) -> AMP + Propanoyl-CoA + Diphosphate  (cytosol)

2. PPNDH2
   FAD + Propanoyl-CoA <-> FADH2 + Propenoyl-CoA  (cytosol)
   Genes: bin1_fa_76

3. (S)-Methylmalonate semialdehyde:NAD+ oxidoreductase (CoA-propanoylating), EC 1.2.1.27
   CoA + (S)-Methylmalonate semialdehyde + NAD+ -> CO2 + NADH + Propanoyl-CoA  (cytosol)
   Genes: bin1_fa_76

Subsystem: Propanoate metabolism